blankName (saracardoso/Metabolic_Models): Omega-3 fatty acid metabolism
Organism: Homo sapiens
75 reactions and 53 genes.

1. MAR02472, EC 1.14.19.-
   H+ + linolenoyl-CoA + NADPH + O2 → (6Z,9Z,12Z,15Z)-octadecatetraenoyl-CoA + 2 H2O + NADP+  (cytosol)
   Genes: FADS2 or FADS1 or FADS3 Closed in the default model.

2. MAR02475, EC 2.3.1.199
   (6Z,9Z,12Z,15Z)-octadecatetraenoyl-CoA + H+ + malonyl-CoA → 3-keto-eicosa-8,11,14,17-all-cis-tetraenoyl-CoA + CO2 + CoA  (cytosol)
   Genes: ELOVL5 or ELOVL1 or ELOVL4 or ELOVL3 or ELOVL7 or ELOVL6 or ELOVL2
   Evidence: PMID 10970790, 10970790

3. MAR02478, EC 1.1.1.330
   3-keto-eicosa-8,11,14,17-all-cis-tetraenoyl-CoA + H+ + NADPH → 3(S)-hydroxy-all-cis-8,11,14,17-eicosatetraenoyl-CoA + NADP+  (cytosol)
   Genes: HSD17B12
   Evidence: PMID 10970790, 10970790

4. MAR02480, EC 4.2.1.134
   3(S)-hydroxy-all-cis-8,11,14,17-eicosatetraenoyl-CoA → eicosa-(2E,8Z,11Z,14Z,17Z)-pentaenoyl-CoA + H2O  (cytosol)
   Genes: HACD3 or HIGD2A or HACD1 or HACD4 or HACD2
   Evidence: PMID 10970790, 10970790

5. MAR02482, EC 1.3.1.93
   eicosa-(2E,8Z,11Z,14Z,17Z)-pentaenoyl-CoA + H+ + NADPH → (8Z,11Z,14Z,17Z)-eicosatetraenoyl-CoA + NADP+  (cytosol)
   Genes: TECR or TECRL
   Evidence: PMID 10970790, 10970790

6. MAR02484, EC 1.14.19.-
   (8Z,11Z,14Z,17Z)-eicosatetraenoyl-CoA + H+ + NADPH + O2 → (5Z,8Z,11Z,14Z,17Z)-eicosapentaenoyl-CoA + 2 H2O + NADP+  (cytosol)
   Genes: FADS2 or FADS1 or FADS3 Closed in the default model.

7. MAR02486, EC 2.3.1.199
   (5Z,8Z,11Z,14Z,17Z)-eicosapentaenoyl-CoA + H+ + malonyl-CoA → 3-oxo-docosa-7,10,13,16,19-all-cis-pentaenoyl-CoA + CO2 + CoA  (cytosol)
   Genes: ELOVL5 or ELOVL1 or ELOVL4 or ELOVL3 or ELOVL7 or ELOVL6 or ELOVL2
   Evidence: PMID 10970790, 10970790

8. MAR02489, EC 1.1.1.330
   3-oxo-docosa-7,10,13,16,19-all-cis-pentaenoyl-CoA + H+ + NADPH → 3(S)-hydroxy-docosa-7,10,13,16,19-all-cis-pentaenoyl-CoA + NADP+  (cytosol)
   Genes: HSD17B12
   Evidence: PMID 10970790, 10970790

9. MAR02491, EC 4.2.1.134
   3(S)-hydroxy-docosa-7,10,13,16,19-all-cis-pentaenoyl-CoA → 2-trans-7,10,13,16,19-all-cis-docosahexaenoyl-CoA + H2O  (cytosol)
   Genes: HACD3 or HIGD2A or HACD1 or HACD4 or HACD2
   Evidence: PMID 10970790, 10970790

10. MAR02493, EC 1.3.1.93
   2-trans-7,10,13,16,19-all-cis-docosahexaenoyl-CoA + H+ + NADPH → (7Z,10Z,13Z,16Z,19Z)-docosapentaenoyl-CoA + NADP+  (cytosol)
   Genes: TECR or TECRL
   Evidence: PMID 10970790, 10970790

11. MAR02495
   (7Z,10Z,13Z,16Z,19Z)-docosapentaenoyl-CoA + H+ + NADPH + O2 → (4Z,7Z,10Z,13Z,16Z,19Z)-docosahexaenoyl-CoA + 2 H2O + NADP+  (cytosol) Closed in the default model.

12. MAR02497, EC 2.3.1.199
   (7Z,10Z,13Z,16Z,19Z)-docosapentaenoyl-CoA + H+ + malonyl-CoA → 3-oxo-tetracosa-9,12,15,18,21-all-cis-pentaenoyl-CoA + CO2 + CoA  (cytosol)
   Genes: ELOVL5 or ELOVL1 or ELOVL4 or ELOVL3 or ELOVL7 or ELOVL6 or ELOVL2
   Evidence: PMID 10970790, 10970790

13. MAR02499, EC 1.1.1.330
   3-oxo-tetracosa-9,12,15,18,21-all-cis-pentaenoyl-CoA + H+ + NADPH → 3(S)-hydroxy-tetracosa-9,12,15,18,21-all-cis-pentaenoyl-CoA + NADP+  (cytosol)
   Genes: HSD17B12
   Evidence: PMID 10970790, 10970790

14. MAR02501, EC 4.2.1.134
   3(S)-hydroxy-tetracosa-9,12,15,18,21-all-cis-pentaenoyl-CoA → 2-trans-9,12,15,18,21-all-cis-tetracosahexaenoyl-CoA + H2O  (cytosol)
   Genes: HACD3 or HIGD2A or HACD1 or HACD4 or HACD2
   Evidence: PMID 10970790, 10970790

15. MAR02503, EC 1.3.1.93
   2-trans-9,12,15,18,21-all-cis-tetracosahexaenoyl-CoA + H+ + NADPH → (9Z,12Z,15Z,18Z,21Z)-tetracosapentaenoyl-CoA + NADP+  (cytosol)
   Genes: TECR or TECRL
   Evidence: PMID 10970790, 10970790

16. MAR02505, EC 1.14.19.3
   (9Z,12Z,15Z,18Z,21Z)-tetracosapentaenoyl-CoA + H+ + NADH + O2 → (6Z,9Z,12Z,15Z,18Z,21Z)-tetracosahexaenoyl-CoA + 2 H2O + NAD+  (cytosol)
   Genes: FADS2 or FADS1 or FADS3

17. MAR02515, EC 2.3.1.199
   (8Z,11Z,14Z,17Z)-eicosatetraenoyl-CoA + H+ + malonyl-CoA → 3-oxo-docosa-10,13,16,19-all-cis-tetraenoyl-CoA + CO2 + CoA  (cytosol)
   Genes: ELOVL5 or ELOVL1 or ELOVL4 or ELOVL3 or ELOVL7 or ELOVL6 or ELOVL2
   Evidence: PMID 10970790, 10970790

18. MAR02516, EC 1.1.1.330
   3-oxo-docosa-10,13,16,19-all-cis-tetraenoyl-CoA + H+ + NADPH → 3(S)-hydroxy-docosa-10,13,16,19-all-cis-tetraenoyl-CoA + NADP+  (cytosol)
   Genes: HSD17B12
   Evidence: PMID 10970790, 10970790

19. MAR02518, EC 4.2.1.134
   3(S)-hydroxy-docosa-10,13,16,19-all-cis-tetraenoyl-CoA → H2O + trans,cis,cis,cis,cis-2,10,13,16,19-docosapentaenoyl-CoA  (cytosol)
   Genes: HACD3 or HIGD2A or HACD1 or HACD4 or HACD2
   Evidence: PMID 10970790, 10970790

20. MAR02520, EC 1.3.1.93
   H+ + NADPH + trans,cis,cis,cis,cis-2,10,13,16,19-docosapentaenoyl-CoA → 10,13,16,19-docosatetraenoyl-CoA + NADP+  (cytosol)
   Genes: TECR or TECRL
   Evidence: PMID 10970790, 10970790

21. MAR02522, EC 2.3.1.199
   10,13,16,19-docosatetraenoyl-CoA + H+ + malonyl-CoA → 3-oxo-tetracosa-12,15,18,21-all-cis-tetraenoyl-CoA + CO2 + CoA  (cytosol)
   Genes: ELOVL5 or ELOVL1 or ELOVL4 or ELOVL3 or ELOVL7 or ELOVL6 or ELOVL2
   Evidence: PMID 10970790, 10970790

22. MAR02524, EC 1.1.1.330
   3-oxo-tetracosa-12,15,18,21-all-cis-tetraenoyl-CoA + H+ + NADPH → 3(S)-hydroxy-tetracosa-12,15,18,21-all-cis-tetraenoyl-CoA + NADP+  (cytosol)
   Genes: HSD17B12
   Evidence: PMID 10970790, 10970790

23. MAR02526, EC 4.2.1.134
   3(S)-hydroxy-tetracosa-12,15,18,21-all-cis-tetraenoyl-CoA → H2O + trans,cis,cis,cis,cis-2,12,15,18,21-tetracosapentaenoyl-CoA  (cytosol)
   Genes: HACD3 or HIGD2A or HACD1 or HACD4 or HACD2
   Evidence: PMID 10970790, 10970790

24. MAR02528, EC 1.3.1.93
   H+ + NADPH + trans,cis,cis,cis,cis-2,12,15,18,21-tetracosapentaenoyl-CoA → 12,15,18,21-tetracosatetraenoyl-CoA + NADP+  (cytosol)
   Genes: TECR or TECRL
   Evidence: PMID 10970790, 10970790

25. MAR02510, EC 1.3.3.6
   (6Z,9Z,12Z,15Z,18Z,21Z)-tetracosahexaenoyl-CoA + O2 → delta2-THA-CoA + H2O2  (peroxisome)
   Genes: ACOX3 or ACOX1
   Evidence: PMID 11734209, 11734209

26. MAR02511, EC 4.2.1.17
   delta2-THA-CoA + H2O → 3-hydroxy-THA-CoA  (peroxisome)
   Genes: HADHA and EHHADH and ECI1 and ECI2
   Evidence: PMID 11734209, 11734209

27. MAR02512, EC 1.1.1.35, 1.1.1.211
   3-hydroxy-THA-CoA + NAD+ → 3-keto-THA-CoA + H+ + NADH  (peroxisome)
   Genes: ACAA1 and EHHADH and HSD17B4
   Evidence: PMID 11734209, 11734209

28. MAR02513, EC 2.3.1.16
   3-keto-THA-CoA + CoA → (4Z,7Z,10Z,13Z,16Z,19Z)-docosahexaenoyl-CoA + acetyl-CoA  (peroxisome)
   Genes: ACAA1 and MYO5B
   Evidence: PMID 11734209, 11734209

29. MAR02530, EC 2.3.1.199
   H+ + linolenoyl-CoA + malonyl-CoA → 3-oxoeicosa-cis,cis,cis-11,14,17-trienoyl-CoA + CO2 + CoA  (cytosol)
   Genes: ELOVL5 or ELOVL1 or ELOVL4 or ELOVL3 or ELOVL7 or ELOVL6 or ELOVL2
   Evidence: PMID 10970790, 10970790

30. MAR02533, EC 1.1.1.330
   3-oxoeicosa-cis,cis,cis-11,14,17-trienoyl-CoA + H+ + NADPH → (3S)-hydroxy-eicosa-cis,cis,cis-11,14,17-trienoyl-CoA + NADP+  (cytosol)
   Genes: HSD17B12
   Evidence: PMID 10970790, 10970790

31. MAR02535, EC 4.2.1.134
   (3S)-hydroxy-eicosa-cis,cis,cis-11,14,17-trienoyl-CoA → H2O + trans,cis,cis,cis-2,11,14,17-eicosatetraenoyl-CoA  (cytosol)
   Genes: HACD3 or HIGD2A or HACD1 or HACD4 or HACD2
   Evidence: PMID 10970790, 10970790

32. MAR02537, EC 1.3.1.93
   H+ + NADPH + trans,cis,cis,cis-2,11,14,17-eicosatetraenoyl-CoA → (11Z,14Z,17Z)-eicosatrienoyl-CoA + NADP+  (cytosol)
   Genes: TECR or TECRL
   Evidence: PMID 10970790, 10970790

33. MAR02540, EC 2.3.1.199
   (11Z,14Z,17Z)-eicosatrienoyl-CoA + H+ + malonyl-CoA → 3-oxo-docosa-13,16,19-all-cis-trienoyl-CoA + CO2 + CoA  (cytosol)
   Genes: ELOVL5 or ELOVL1 or ELOVL4 or ELOVL3 or ELOVL7 or ELOVL6 or ELOVL2
   Evidence: PMID 10970790, 10970790

34. MAR02541, EC 1.1.1.330
   3-oxo-docosa-13,16,19-all-cis-trienoyl-CoA + H+ + NADPH → 3(S)-hydroxy-docosa-13,16,19-all-cis-trienoyl-CoA + NADP+  (cytosol)
   Genes: HSD17B12
   Evidence: PMID 10970790, 10970790

35. MAR02542, EC 4.2.1.134
   3(S)-hydroxy-docosa-13,16,19-all-cis-trienoyl-CoA → H2O + trans,cis,cis,cis-2,13,16,19-docosatetraenoyl-CoA  (cytosol)
   Genes: HACD3 or HIGD2A or HACD1 or HACD4 or HACD2
   Evidence: PMID 10970790, 10970790

36. MAR02543, EC 1.3.1.93
   H+ + NADPH + trans,cis,cis,cis-2,13,16,19-docosatetraenoyl-CoA → 13,16,19-docosatrienoyl-CoA + NADP+  (cytosol)
   Genes: TECR or TECRL
   Evidence: PMID 10970790, 10970790

37. MAR02544, EC 1.13.11.34
   EPA + O2 → 5(S)-HpEPE  (cytosol)
   Genes: ALOX5
   Evidence: PMID 10617998

38. MAR02545
   5(S)-HEPE + H2O ⇌ 5(S)-HpEPE + 2 H+  (cytosol)
   Evidence: PMID 6330066

39. MAR02549
   5(S)-HpEPE ⇌ H2O + leukotriene A5  (cytosol)
   Evidence: PMID 8847485

40. MAR02550
   H2O + leukotriene A5 → 5,12-dihydroxy-(6E)-LTB5  (cytosol)
   Evidence: PMID 8847485

41. MAR02551, EC 3.3.2.6
   H2O + leukotriene A5 ⇌ leukotriene B5  (cytosol)
   Genes: LTA4H
   Evidence: PMID 6330066, 6096400

42. MAR02553, EC 1.14.13.30
   H+ + leukotriene B5 + NADPH + O2 → 20-hydroxy-LTB5 + H2O + NADP+  (cytosol)
   Genes: CYP4F11 or CYP4F22 or CYP4F2 or CYP4F8 or CYP4F3
   Evidence: PMID 8847485

43. MAR02552, EC 4.4.1.20
   GSH + leukotriene A5 ⇌ leukotriene C5  (cytosol)
   Genes: LTC4S
   Evidence: PMID 6096400, 6330066

44. MAR02556, EC 2.3.2.2
   H2O + leukotriene C5 ⇌ glutamate + leukotriene D5  (cytosol)
   Genes: GGT5 or GGT1 or GGTLC2 or GGT7 or GGT2P or GGT6 or GGTLC3
   Evidence: PMID 6096400, 6330066

45. MAR02546, EC 1.1.1.184
   5(S)-HEPE + NADP+ ⇌ 5-oxo-EPE + H+ + NADPH  (cytosol)
   Genes: DHRS4 or CBR1 or CBR3
   Evidence: PMID 8847485

46. MAR02548, EC 1.1.1.184
   5(S)-HEPE + NADP+ ⇌ 5-oxo-EPE + H+ + NADPH  (peroxisome)
   Genes: DHRS4 or CBR1 or CBR3
   Evidence: PMID 8847485

47. MAR02555, EC 1.14.13.30
   H+ + leukotriene B5 + NADPH + O2 → 20-hydroxy-LTB5 + H2O + NADP+  (endoplasmic reticulum)
   Genes: CYP4F11 or CYP4F22 or CYP4F2 or CYP4F8 or CYP4F3
   Evidence: PMID 8847485

48. MAR02557, EC 1.14.99.1
   EPA + O2 → 15(R)-HpEPE  (cytosol)
   Genes: PTGS2 or PTGS1
   Evidence: PMID 11034610

49. MAR02558
   15(R)-HpEPE → 15(S)-HpEPE  (cytosol) Closed in the default model.

50. MAR02560
   15(R)-HEPE + H2O ⇌ 15(R)-HpEPE + 2 H+  (cytosol)

51. MAR02559
   15(S)-HEPE + H2O → 15(S)-HpEPE + 2 H+  (cytosol)
   Evidence: PMID 11034610 Closed in the default model.

52. MAR02561, EC 1.13.11.34
   15(R)-HEPE + O2 → 5(S),6(S)-epoxy-15(R)-HEPE + H2O  (cytosol)
   Genes: ALOX5

53. MAR02562, EC 3.3.2.9, 3.3.2.10
   5(S),6(S)-epoxy-15(R)-HEPE + H2O → 15-epi-lipoxin B5  (cytosol)
   Genes: EPHX2 or EPHX1
   Evidence: PMID 11034610

54. MAR02563, EC 3.3.2.9, 3.3.2.10
   5(S),6(S)-epoxy-15(R)-HEPE + H2O → 15-epi-lipoxin A5  (cytosol)
   Genes: EPHX2 or EPHX1
   Evidence: PMID 11034610

55. MAR02565, EC 1.13.11.34
   EPA + O2 → 5(S)-HpEPE  (nucleus)
   Genes: ALOX5
   Evidence: PMID 10617998

56. MAR02566, EC 1.14.99.1
   EPA + O2 → 15(R)-HpEPE  (nucleus)
   Genes: PTGS2 or PTGS1
   Evidence: PMID 11034610

57. MAR02567
   15(R)-HEPE + H2O ⇌ 15(R)-HpEPE + 2 H+  (nucleus)

58. MAR02568, EC 1.13.11.34
   15(R)-HEPE + O2 → 5(S),6(S)-epoxy-15(R)-HEPE + H2O  (nucleus)
   Genes: ALOX5
   Evidence: PMID 11034610

59. MAR02570, EC 1.14.99.1
   EPA + O2 → 15(R)-HpEPE  (endoplasmic reticulum)
   Genes: PTGS2 or PTGS1
   Evidence: PMID 11034610

60. MAR02571
   15(R)-HEPE + H2O ⇌ 15(R)-HpEPE + 2 H+  (endoplasmic reticulum)

61. MAR02572, EC 1.13.11.34
   15(R)-HEPE + O2 → 5(S),6(S)-epoxy-15(R)-HEPE + H2O  (endoplasmic reticulum)
   Genes: ALOX5
   Evidence: PMID 11034610

62. MAR02573, EC 3.3.2.9, 3.3.2.10
   5(S),6(S)-epoxy-15(R)-HEPE + H2O → 15-epi-lipoxin A5  (endoplasmic reticulum)
   Genes: EPHX2 or EPHX1
   Evidence: PMID 11034610

63. MAR02574, EC 3.3.2.9, 3.3.2.10
   5(S),6(S)-epoxy-15(R)-HEPE + H2O → 15-epi-lipoxin B5  (endoplasmic reticulum)
   Genes: EPHX2 or EPHX1
   Evidence: PMID 11034610

64. MAR02576, EC 1.14.99.1
   EPA + O2 → 15(R)-HpEPE  (peroxisome)
   Genes: PTGS2 or PTGS1
   Evidence: PMID 11034610

65. MAR02577
   15(R)-HEPE + H2O ⇌ 15(R)-HpEPE + 2 H+  (peroxisome)

66. MAR02578, EC 1.13.11.34
   15(R)-HEPE + O2 → 5(S),6(S)-epoxy-15(R)-HEPE + H2O  (peroxisome)
   Genes: ALOX5

67. MAR02579, EC 3.3.2.9, 3.3.2.10
   5(S),6(S)-epoxy-15(R)-HEPE + H2O → 15-epi-lipoxin A5  (peroxisome)
   Genes: EPHX2 or EPHX1
   Evidence: PMID 11034610

68. MAR02580, EC 3.3.2.9, 3.3.2.10
   5(S),6(S)-epoxy-15(R)-HEPE + H2O → 15-epi-lipoxin B5  (peroxisome)
   Genes: EPHX2 or EPHX1
   Evidence: PMID 11034610

69. MAR02581, EC 1.14.99.1
   EPA + H+ + NADPH + 2 O2 → H2O + NADP+ + PGH3  (cytosol)
   Genes: PTGS2 or PTGS1 or TBCB Closed in the default model.

70. MAR02583, EC 5.3.99.3
   PGH3 → prostaglandin E3  (cytosol)
   Genes: PTGES3 or PTGES2 or PTGES
   Evidence: PMID 12234478 Closed in the default model.

71. MAR02582, EC 1.14.99.1
   EPA + H+ + NADPH + 2 O2 → H2O + NADP+ + PGH3  (nucleus)
   Genes: PTGS2 or PTGS1 or TBCB Closed in the default model.

72. MAR02584, EC 5.3.99.3
   PGH3 → prostaglandin E3  (nucleus)
   Genes: PTGES3 or PTGES2 or PTGES
   Evidence: PMID 12234478 Closed in the default model.

73. MAR02586, EC 1.13.11.34
   (18R)-HEPE + O2 → 5,6-epoxy,(18R)-HEPE + H2O  (cytosol)
   Genes: ALOX5

74. MAR02587
   5,12,18R-TriHEPE ⇌ 5,6-epoxy,(18R)-HEPE + H2O  (cytosol)
   Evidence: PMID 11034610

75. MAR02588, EC 1.13.11.34
   (18R)-hydroxy-(5Z,8Z,11Z,14Z,16E)-eicosapentaenoic acid + O2 ⇌ 5,6-epoxy,(18R)-HEPE + H2O  (cytosol)
   Genes: ALOX5
   Evidence: PMID 11034610

Genes: FADS2, FADS1, FADS3, ELOVL5, ELOVL1, ELOVL4, ELOVL3, ELOVL7, ELOVL6, ELOVL2, HSD17B12, HACD3, HIGD2A, HACD1, HACD4, HACD2, TECR, TECRL, ACOX3, ACOX1, HADHA, EHHADH, ECI1, ECI2, ACAA1, HSD17B4, MYO5B, ALOX5, DHRS4, CBR1, CBR3, LTA4H, LTC4S, CYP4F11, CYP4F22, CYP4F2, CYP4F8, CYP4F3, GGT5, GGT1, GGTLC2, GGT7, GGT2P, GGT6, GGTLC3, PTGS2, PTGS1, EPHX2, EPHX1, TBCB, PTGES3, PTGES2, PTGES